bigg_universe (cdanielmachado/carveme): Vitamin B6 metabolism
Organism: an organism or community that the file does not name
10 reactions.
The model file names no subsystems; reactions are grouped by the subsystem or pathway that their identifiers have in BiGG, VMH, KEGG or MetaCyc, so a group may be only a fragment of its pathway.

- H+ + NAD+ + O-Phospho-4-hydroxy-L-threonine ⇌ 3-Amino-2-oxopropyl phosphate + CO2 + NADH in the cytosol. HT44D, no gene assigned.
- 3-Amino-2-oxopropyl phosphate + 1-deoxy-D-xylulose 5-phosphate + NAD+ ⇌ CO2 + 2 H2O + H+ + NADH + Pyridoxine 5'-phosphate + Phosphate in the cytosol. P5PSDP, no gene assigned.
- 2-Oxoglutarate + Pyridoxamine 5'-phosphate ⇌ D-Glutamate + Pyridoxal 5'-phosphate in the cytosol. P52O, no gene assigned.
- Pyridoxamine + Pyruvate ⇌ L-Alanine + Pyridoxal in the cytosol. Pyridoxamine-pyruvic transaminase, no gene assigned.
- H2O + O2 + Pyridoxal ⇌ 4-Pyridoxate + Hydrogen peroxide in the cytosol. Pyridoxal dehydrogenase (EC 1.2.3.8), no gene assigned.
- H2O + O2 + Pyridoxal ⇌ 4-Pyridoxate + Hydrogen peroxide + H+ in the cytosol. Pyridoxal:oxygen 4-oxidoreductase (EC 1.2.3.8), no gene assigned.
- O2 + Pyridoxine ⇌ Hydrogen peroxide + Pyridoxal in the cytosol. Pyridoxine oxidase (EC 1.1.3.12, 1.4.3.5), no gene assigned.
- H+ + NADPH + Pyridoxal ⇌ NADP+ + Pyridoxine in the cytosol. Pyridoxine:NADP+ 4-oxidoreductase (EC 1.1.1.65), no gene assigned.
- H2O + O2 + Pyridoxamine ⇌ Hydrogen peroxide + Ammonium + Pyridoxal in the cytosol. Pyridoxamine:oxygen oxidoreductase (deaminating) (EC 1.4.3.5), no gene assigned.
- Oxaloacetate + Pyridoxamine ⇌ L-Aspartate + Pyridoxal in the cytosol. PYOA, no gene assigned.